# Metabolic pathways - Pseudoalteromonas rubra (part 2 of 8)
KEGG pathway prr01100
Organism: Pseudoalteromonas rubra (Prokaryotes > Bacteria > other Gammaproteobacteria > Pseudoalteromonas)
Derived from the reference map by orthology, which does not show that the pathway is active here.

[Pentose phosphate pathway (Pentose phosphate cycle) (module M00004, complete in this genome)]
3. 6-Phospho-D-gluconate <=> D-Ribulose 5-phosphate. 6-Phospho-D-gluconate + NADP+ <=> D-Ribulose 5-phosphate + CO2 + NADPH + H+ (R01528, EC 1.1.1.44). Catalysed by 6-phosphogluconate dehydrogenase: AT705_03410. Alternatively: 6-Phospho-D-gluconate + NAD+ <=> D-Ribulose 5-phosphate + CO2 + NADH + H+ (R10221, EC 1.1.1.343). Catalysed by 6-phosphogluconate dehydrogenase: AT705_03410.
4. D-Ribulose 5-phosphate <=> D-Xylulose 5-phosphate (R01529, EC 5.1.3.1). Catalysed by ribulose-phosphate 3-epimerase: AT705_13095.
5. From the product of step 3: D-Ribulose 5-phosphate <=> D-Ribose 5-phosphate. D-Ribose 5-phosphate <=> D-Ribulose 5-phosphate (R01056, EC 5.3.1.6). Catalysed by ribose 5-phosphate isomerase A: AT705_15815.
6. D-Ribose 5-phosphate + D-Xylulose 5-phosphate <=> Sedoheptulose 7-phosphate + D-Glyceraldehyde 3-phosphate. Sedoheptulose 7-phosphate + D-Glyceraldehyde 3-phosphate <=> D-Ribose 5-phosphate + D-Xylulose 5-phosphate (R01641, EC 2.2.1.1). Catalysed by transketolase: AT705_06805, AT705_18645, AT705_18650.
7. Sedoheptulose 7-phosphate + D-Glyceraldehyde 3-phosphate <=> D-Erythrose 4-phosphate + D-Fructose 6-phosphate (R08575, EC 2.2.1.2). Catalysed by transaldolase: AT705_16025.
8. D-Erythrose 4-phosphate + D-Xylulose 5-phosphate <=> D-Fructose 6-phosphate + D-Glyceraldehyde 3-phosphate. D-Fructose 6-phosphate + D-Glyceraldehyde 3-phosphate <=> D-Erythrose 4-phosphate + D-Xylulose 5-phosphate (R01067, EC 2.2.1.1). Catalysed by transketolase: AT705_06805, AT705_18645, AT705_18650.
9. D-Fructose 6-phosphate <=> alpha-D-Glucose 6-phosphate. alpha-D-Glucose 6-phosphate <=> D-Fructose 6-phosphate (R13199, EC 5.3.1.9). Catalysed by glucose-6-phosphate isomerase: pgi (AT705_00315).
10. alpha-D-Glucose 6-phosphate <=> beta-D-Glucose 6-phosphate (R02739, EC 5.1.3.15, 5.3.1.9). Catalysed by glucose-6-phosphate 1-epimerase: AT705_11620; glucose-6-phosphate isomerase: pgi.

[Valine/isoleucine biosynthesis, pyruvate => valine / 2-oxobutanoate => isoleucine (module M00019, complete in this genome)]
1. Pyruvate <=> (S)-2-Acetolactate. (S)-2-Acetolactate + CO2 <=> 2 Pyruvate (R00226, EC 2.2.1.6). Catalysed by acetolactate synthase I/II/III large subunit: AT705_10565, AT705_21830; acetolactate synthase I/III small subunit: ilvH (AT705_21825); acetolactate synthase II small subunit: AT705_10560.
2. (S)-2-Acetolactate <=> 3-Hydroxy-3-methyl-2-oxobutanoic acid (R05071, EC 1.1.1.86). Catalysed by ketol-acid reductoisomerase: AT705_05890.
3. 3-Hydroxy-3-methyl-2-oxobutanoic acid => (R)-2,3-Dihydroxy-3-methylbutanoate. (R)-2,3-Dihydroxy-3-methylbutanoate + NADP+ <=> 3-Hydroxy-3-methyl-2-oxobutanoic acid + NADPH + H+ (R04440, EC 1.1.1.86). Catalysed by ketol-acid reductoisomerase: AT705_05890.
Alternative to steps 2-3: (S)-2-Acetolactate => (R)-2,3-Dihydroxy-3-methylbutanoate. (R)-2,3-Dihydroxy-3-methylbutanoate + NADP+ <=> (S)-2-Acetolactate + NADPH + H+ (R04439, EC 1.1.1.86). Catalysed by ketol-acid reductoisomerase: AT705_05890.
4. (R)-2,3-Dihydroxy-3-methylbutanoate <=> 3-Methyl-2-oxobutanoic acid. (R)-2,3-Dihydroxy-3-methylbutanoate <=> 3-Methyl-2-oxobutanoic acid + H2O (R04441, EC 4.2.1.9). Catalysed by dihydroxy-acid dehydratase: AT705_10550.
5. 3-Methyl-2-oxobutanoic acid <=> L-Valine. L-Valine + 2-Oxoglutarate <=> 3-Methyl-2-oxobutanoic acid + L-Glutamate (R01214, EC 2.6.1.42). Catalysed by branched-chain amino acid aminotransferase: AT705_10555.
6. New starting compound: 2-Oxobutanoate <=> (S)-2-Aceto-2-hydroxybutanoate. Pyruvate + 2-Oxobutanoate <=> (S)-2-Aceto-2-hydroxybutanoate + CO2 (R08648, EC 2.2.1.6). Catalysed by acetolactate synthase I/II/III large subunit: AT705_10565, AT705_21830; acetolactate synthase I/III small subunit: ilvH; acetolactate synthase II small subunit: AT705_10560.
7. (S)-2-Aceto-2-hydroxybutanoate <=> (R)-3-Hydroxy-3-methyl-2-oxopentanoate (R05069, EC 1.1.1.86). Catalysed by ketol-acid reductoisomerase: AT705_05890.
8. (R)-3-Hydroxy-3-methyl-2-oxopentanoate => (R)-2,3-Dihydroxy-3-methylpentanoate. (R)-2,3-Dihydroxy-3-methylpentanoate + NADP+ <=> (R)-3-Hydroxy-3-methyl-2-oxopentanoate + NADPH + H+ (R05068, EC 1.1.1.86). Catalysed by ketol-acid reductoisomerase: AT705_05890.
9. (R)-2,3-Dihydroxy-3-methylpentanoate <=> (S)-3-Methyl-2-oxopentanoic acid. (R)-2,3-Dihydroxy-3-methylpentanoate <=> (S)-3-Methyl-2-oxopentanoic acid + H2O (R05070, EC 4.2.1.9). Catalysed by dihydroxy-acid dehydratase: AT705_10550.
10. (S)-3-Methyl-2-oxopentanoic acid <=> L-Isoleucine. L-Isoleucine + 2-Oxoglutarate <=> (S)-3-Methyl-2-oxopentanoic acid + L-Glutamate (R02199, EC 2.6.1.42). Catalysed by branched-chain amino acid aminotransferase: AT705_10555.

[Heme biosynthesis, plants and bacteria, glutamate => heme (module M00121, complete in this genome)]
1. L-Glutamate <=> L-Glutamyl-tRNA(Glu). tRNA(Glu) + L-Glutamate + ATP <=> L-Glutamyl-tRNA(Glu) + Diphosphate + AMP (R05578, EC 6.1.1.17). Catalysed by glutamyl-tRNA synthetase: AT705_15000.
2. L-Glutamyl-tRNA(Glu) <=> (S)-4-Amino-5-oxopentanoate. L-Glutamyl-tRNA(Glu) + NADPH + H+ <=> (S)-4-Amino-5-oxopentanoate + tRNA(Glu) + NADP+ (R04109, EC 1.2.1.70). Catalysed by glutamyl-tRNA reductase: hemA (AT705_16325).
3. (S)-4-Amino-5-oxopentanoate <=> 5-Aminolevulinate. 5-Aminolevulinate <=> (S)-4-Amino-5-oxopentanoate (R02272, EC 5.4.3.8). Catalysed by glutamate-1-semialdehyde 2,1-aminomutase: AT705_10760, AT705_15860.
4. 5-Aminolevulinate <=> Porphobilinogen. 2 5-Aminolevulinate <=> Porphobilinogen + 2 H2O (R00036, EC 4.2.1.24). Catalysed by porphobilinogen synthase: AT705_11475.
5. Porphobilinogen <=> Hydroxymethylbilane. 4 Porphobilinogen + H2O <=> Hydroxymethylbilane + 4 Ammonia (R00084, EC 2.5.1.61). Catalysed by hydroxymethylbilane synthase: AT705_12615.
6. Hydroxymethylbilane <=> Uroporphyrinogen III. Hydroxymethylbilane <=> Uroporphyrinogen III + H2O (R03165, EC 4.2.1.75). Catalysed by uroporphyrinogen III methyltransferase / synthase: AT705_12620.
7. Uroporphyrinogen III <=> Coproporphyrinogen III. Uroporphyrinogen III <=> Coproporphyrinogen III + 4 CO2 (R03197, EC 4.1.1.37). Catalysed by uroporphyrinogen decarboxylase: hemE (AT705_11170).
8. Coproporphyrinogen III <=> Protoporphyrinogen IX. Coproporphyrinogen III + Oxygen <=> Protoporphyrinogen IX + 2 CO2 + 2 H2O (R03220, EC 1.3.3.3). Catalysed by coproporphyrinogen III oxidase: AT705_12290. Alternatively: Coproporphyrinogen III + 2 S-Adenosyl-L-methionine <=> Protoporphyrinogen IX + 2 CO2 + 2 L-Methionine + 2 5'-Deoxyadenosine (R06895, EC 1.3.98.3). Catalysed by oxygen-independent coproporphyrinogen III oxidase: AT705_12930.
9. Protoporphyrinogen IX <=> Protoporphyrin. Protoporphyrinogen IX + 3 Acceptor <=> Protoporphyrin + 3 Reduced acceptor (R12605, EC 1.3.99.-). Catalysed by protoporphyrinogen IX oxidase: AT705_15870.
10. Protoporphyrin <=> Heme. Protoporphyrin + Fe2+ <=> Heme + 2 H+ (R00310, EC 4.98.1.1). Catalysed by protoporphyrin/coproporphyrin ferrochelatase: hemH (AT705_22050).

[Prodigiosin biosynthesis, L-proline => prodigiosin (module M00837, complete in this genome)]
1. L-Proline <=> L-Prolyl-[pcp]. L-Proline + Peptidyl-carrier protein + ATP <=> L-Prolyl-[pcp] + AMP + Diphosphate (R06746, EC 6.2.1.53). Catalysed by L-proline---[L-prolyl-carrier protein] ligase: AT705_06620; peptidyl carrier protein: AT705_06610.
2. L-Prolyl-[pcp] <=> Pyrrole-2-carbonyl-[pcp]. L-Prolyl-[pcp] + 2 Electron-transferring flavoprotein <=> Pyrrole-2-carbonyl-[pcp] + 2 Reduced electron-transferring flavoprotein (R06747, EC 1.3.8.14). Catalysed by L-prolyl-PCP dehydrogenase: AT705_06580.
3. Pyrrole-2-carbonyl-[pcp] <=> Pyrrolyl-2-carboxyl-S-[acyl-carrier protein]. Pyrrole-2-carbonyl-[pcp] + Acyl-carrier protein <=> Pyrrolyl-2-carboxyl-S-[acyl-carrier protein] + Peptidyl-carrier protein (R11665, EC 2.3.1.-). Catalysed by beta-ketoacyl ACP synthase: AT705_06625.
4. Pyrrolyl-2-carboxyl-S-[acyl-carrier protein] <=> 4-Hydroxy-2,2'-bipyrrole-5-methanol. Pyrrolyl-2-carboxyl-S-[acyl-carrier protein] + Malonyl-CoA + L-Serine <=> 4-Hydroxy-2,2'-bipyrrole-5-methanol + CoA + Acyl-carrier protein + 2 CO2 + H2O (R11667). Catalysed by 4-hydroxy-2,2'-bipyrrole-5-methanol synthase: AT705_06615.
5. 4-Hydroxy-2,2'-bipyrrole-5-methanol <=> 4-Hydroxy-2,2'-bipyrrole-5-carbaldehyde. 4-Hydroxy-2,2'-bipyrrole-5-methanol + NADP+ <=> 4-Hydroxy-2,2'-bipyrrole-5-carbaldehyde + NADPH + H+ (R11668). Catalysed by 4-hydroxy-2,2'-bipyrrole-5-methanol dehydrogenase: AT705_06640. Alternatively: 4-Hydroxy-2,2'-bipyrrole-5-methanol + NAD+ <=> 4-Hydroxy-2,2'-bipyrrole-5-carbaldehyde + NADH + H+ (R11669). Catalysed by 4-hydroxy-2,2'-bipyrrole-5-methanol dehydrogenase: AT705_06640.
6. 4-Hydroxy-2,2'-bipyrrole-5-carbaldehyde <=> 4-Methoxy-2,2'-bipyrrole-5-carbaldehyde. 4-Hydroxy-2,2'-bipyrrole-5-carbaldehyde + S-Adenosyl-L-methionine <=> 4-Methoxy-2,2'-bipyrrole-5-carbaldehyde + S-Adenosyl-L-homocysteine (R11670, EC 2.1.1.-). Catalysed by 4-hydroxy-2,2'-bipyrrole-5-carbaldehyde O-methyltransferase: AT705_06605.
7. New starting compound: trans-2-Octenal <=> (S)-3-Acetyloctanal. Pyruvate + trans-2-Octenal <=> (S)-3-Acetyloctanal + CO2 (R11141, EC 2.2.1.12). Catalysed by 3-acetyloctanal synthase: AT705_06595.
8. (S)-3-Acetyloctanal <=> 2-Methyl-3-n-amyl-dihydropyrrole. (S)-3-Acetyloctanal + Amino acid <=> 2-Methyl-3-n-amyl-dihydropyrrole + 2-Oxo acid (R11672, EC 2.6.1.-). Catalysed by 3-acetyloctanal aminotransferase: AT705_06600.
9. 2-Methyl-3-n-amyl-dihydropyrrole <=> 2-Methyl-3-n-amyl-pyrrole. 2-Methyl-3-n-amyl-dihydropyrrole + FAD <=> 2-Methyl-3-n-amyl-pyrrole + FADH2 (R11661). Catalysed by 2-methyl-3-n-amyl-dihydropyrrolel dehydrogenase: AT705_06585.
10. 4-Methoxy-2,2'-bipyrrole-5-carbaldehyde + 2-Methyl-3-n-amyl-pyrrole <=> Prodigiosin. 4-Methoxy-2,2'-bipyrrole-5-carbaldehyde + 2-Methyl-3-n-amyl-pyrrole + ATP <=> Prodigiosin + ADP + Orthophosphate (R11662). Catalysed by prodigiosin/undecylprodigiosin synthetase: AT705_06590.

[Histidine biosynthesis, PRPP => histidine (module M00026, complete in this genome)]
1. 5-Phospho-alpha-D-ribose 1-diphosphate <=> 1-(5-Phospho-D-ribosyl)-ATP. 1-(5-Phospho-D-ribosyl)-ATP + Diphosphate <=> ATP + 5-Phospho-alpha-D-ribose 1-diphosphate (R01071, EC 2.4.2.17). Catalysed by ATP phosphoribosyltransferase: hisG (AT705_21920).
2. 1-(5-Phospho-D-ribosyl)-ATP <=> Phosphoribosyl-AMP. 1-(5-Phospho-D-ribosyl)-ATP + H2O <=> Phosphoribosyl-AMP + Diphosphate (R04035, EC 3.6.1.31). Catalysed by phosphoribosyl-AMP cyclohydrolase / phosphoribosyl-ATP pyrophosphohydrolase: AT705_21885.
3. Phosphoribosyl-AMP <=> 5-(5-Phospho-D-ribosylaminoformimino)-1-(5-phosphoribosyl)-imidazole-4-carboxamide. Phosphoribosyl-AMP + H2O <=> 5-(5-Phospho-D-ribosylaminoformimino)-1-(5-phosphoribosyl)-imidazole-4-carboxamide (R04037, EC 3.5.4.19). Catalysed by phosphoribosyl-AMP cyclohydrolase / phosphoribosyl-ATP pyrophosphohydrolase: AT705_21885.
4. 5-(5-Phospho-D-ribosylaminoformimino)-1-(5-phosphoribosyl)-imidazole-4-carboxamide <=> N-(5'-Phospho-D-1'-ribulosylformimino)-5-amino-1-(5''-phospho-D-ribosyl)-4-imidazolecarboxamide (R04640, EC 5.3.1.16). Catalysed by phosphoribosylformimino-5-aminoimidazole carboxamide ribotide isomerase: AT705_21895.
5. N-(5'-Phospho-D-1'-ribulosylformimino)-5-amino-1-(5''-phospho-D-ribosyl)-4-imidazolecarboxamide <=> D-erythro-1-(Imidazol-4-yl)glycerol 3-phosphate. N-(5'-Phospho-D-1'-ribulosylformimino)-5-amino-1-(5''-phospho-D-ribosyl)-4-imidazolecarboxamide + L-Glutamine <=> D-erythro-1-(Imidazol-4-yl)glycerol 3-phosphate + 1-(5'-Phosphoribosyl)-5-amino-4-imidazolecarboxamide + L-Glutamate (R04558, EC 4.3.2.10). Catalysed by imidazole glycerol-phosphate synthase subunit HisF: AT705_21890; imidazole glycerol-phosphate synthase subunit HisH: AT705_21900.
6. D-erythro-1-(Imidazol-4-yl)glycerol 3-phosphate <=> 3-(Imidazol-4-yl)-2-oxopropyl phosphate. D-erythro-1-(Imidazol-4-yl)glycerol 3-phosphate <=> 3-(Imidazol-4-yl)-2-oxopropyl phosphate + H2O (R03457, EC 4.2.1.19). Catalysed by imidazoleglycerol-phosphate dehydratase / histidinol-phosphatase: AT705_21905.
7. 3-(Imidazol-4-yl)-2-oxopropyl phosphate <=> L-Histidinol phosphate. L-Histidinol phosphate + 2-Oxoglutarate <=> 3-(Imidazol-4-yl)-2-oxopropyl phosphate + L-Glutamate (R03243, EC 2.6.1.9). Catalysed by histidinol-phosphate aminotransferase: AT705_21910.
8. L-Histidinol phosphate <=> L-Histidinol. L-Histidinol phosphate + H2O <=> L-Histidinol + Orthophosphate (R03013, EC 3.1.3.15). Catalysed by imidazoleglycerol-phosphate dehydratase / histidinol-phosphatase: AT705_21905; histidinol-phosphatase: AT705_10775.
9. L-Histidinol <=> L-Histidinal. L-Histidinol + NAD+ <=> L-Histidinal + NADH + H+ (R03012, EC 1.1.1.23). Catalysed by histidinol dehydrogenase: hisD (AT705_21915).
10. L-Histidinal <=> L-Histidine. L-Histidinal + H2O + NAD+ <=> L-Histidine + NADH + H+ (R01163, EC 1.1.1.23). Catalysed by histidinol dehydrogenase: hisD.

[Glycolysis (Embden-Meyerhof pathway), glucose => pyruvate (module M00001, complete in this genome)]
1. alpha-D-Glucose <=> alpha-D-Glucose 6-phosphate. ATP + alpha-D-Glucose <=> ADP + alpha-D-Glucose 6-phosphate (R01786, EC 2.7.1.2). Catalysed by glucokinase: AT705_01415; glucokinase: AT705_23935.
2. alpha-D-Glucose 6-phosphate <=> D-Fructose 6-phosphate. Reaction R13199 (pgi), as in step 9 of module M00004.
3. D-Fructose 6-phosphate <=> D-Fructose 1,6-bisphosphate. ATP + D-Fructose 6-phosphate <=> ADP + D-Fructose 1,6-bisphosphate (R00756, EC 2.7.1.11). Catalysed by 6-phosphofructokinase 1: AT705_06720.
4. D-Fructose 1,6-bisphosphate <=> Glycerone phosphate + D-Glyceraldehyde 3-phosphate (R01068, EC 4.1.2.13). Catalysed by fructose-bisphosphate aldolase, class II: AT705_09400.
5. Glycerone phosphate <=> D-Glyceraldehyde 3-phosphate. D-Glyceraldehyde 3-phosphate <=> Glycerone phosphate (R01015, EC 5.3.1.1). Catalysed by triosephosphate isomerase (TIM): AT705_00380.
6. D-Glyceraldehyde 3-phosphate <=> 3-Phospho-D-glyceroyl phosphate. D-Glyceraldehyde 3-phosphate + Orthophosphate + NAD+ <=> 3-Phospho-D-glyceroyl phosphate + NADH + H+ (R01061, EC 1.2.1.12). Catalysed by glyceraldehyde 3-phosphate dehydrogenase (phosphorylating): AT705_00875, gapA (AT705_01435).
7. 3-Phospho-D-glyceroyl phosphate <=> 3-Phospho-D-glycerate. ATP + 3-Phospho-D-glycerate <=> ADP + 3-Phospho-D-glyceroyl phosphate (R01512, EC 2.7.2.3). Catalysed by phosphoglycerate kinase: AT705_09405.
8. 3-Phospho-D-glycerate <=> 2-Phospho-D-glycerate. 2-Phospho-D-glycerate <=> 3-Phospho-D-glycerate (R01518, EC 5.4.2.12). Catalysed by 2,3-bisphosphoglycerate-independent phosphoglycerate mutase: AT705_09310.
9. 2-Phospho-D-glycerate <=> Phosphoenolpyruvate. 2-Phospho-D-glycerate <=> Phosphoenolpyruvate + H2O (R00658, EC 4.2.1.11). Catalysed by enolase 1/2/3: eno (AT705_16965).
10. Phosphoenolpyruvate <=> Pyruvate. ATP + Pyruvate <=> ADP + Phosphoenolpyruvate (R00200, EC 2.7.1.40). Catalysed by pyruvate kinase: AT705_03415.

[Lysine biosynthesis, succinyl-DAP pathway, aspartate => lysine (module M00016, complete in this genome)]
1. L-Aspartate <=> 4-Phospho-L-aspartate. ATP + L-Aspartate <=> ADP + 4-Phospho-L-aspartate (R00480, EC 2.7.2.4). Catalysed by aspartate kinase: AT705_04445, AT705_07635; bifunctional aspartokinase / homoserine dehydrogenase 1: thrA (AT705_07420); bifunctional aspartokinase / homoserine dehydrogenase 2: AT705_13030.
2. 4-Phospho-L-aspartate <=> L-Aspartate 4-semialdehyde. L-Aspartate 4-semialdehyde + Orthophosphate + NADP+ <=> 4-Phospho-L-aspartate + NADPH + H+ (R02291, EC 1.2.1.11). Catalysed by aspartate-semialdehyde dehydrogenase: AT705_07135, AT705_22210.
3. L-Aspartate 4-semialdehyde <=> (2S,4S)-4-Hydroxy-2,3,4,5-tetrahydrodipicolinate. L-Aspartate 4-semialdehyde + Pyruvate <=> (2S,4S)-4-Hydroxy-2,3,4,5-tetrahydrodipicolinate + H2O (R10147, EC 4.3.3.7). Catalysed by 4-hydroxy-tetrahydrodipicolinate synthase: AT705_10590, AT705_21670.
4. (2S,4S)-4-Hydroxy-2,3,4,5-tetrahydrodipicolinate <=> 2,3,4,5-Tetrahydrodipicolinate. 2,3,4,5-Tetrahydrodipicolinate + NAD+ + H2O <=> (2S,4S)-4-Hydroxy-2,3,4,5-tetrahydrodipicolinate + NADH + H+ (R04198, EC 1.17.1.8). Catalysed by 4-hydroxy-tetrahydrodipicolinate reductase: AT705_02050. Alternatively: 2,3,4,5-Tetrahydrodipicolinate + NADP+ + H2O <=> (2S,4S)-4-Hydroxy-2,3,4,5-tetrahydrodipicolinate + NADPH + H+ (R04199, EC 1.17.1.8). Catalysed by 4-hydroxy-tetrahydrodipicolinate reductase: AT705_02050.
5. 2,3,4,5-Tetrahydrodipicolinate <=> N-Succinyl-2-L-amino-6-oxoheptanedioate. Succinyl-CoA + 2,3,4,5-Tetrahydrodipicolinate + H2O <=> CoA + N-Succinyl-2-L-amino-6-oxoheptanedioate (R04365, EC 2.3.1.117). Catalysed by 2,3,4,5-tetrahydropyridine-2,6-dicarboxylate N-succinyltransferase: AT705_10595, dapD (AT705_19035).
6. N-Succinyl-2-L-amino-6-oxoheptanedioate <=> N-Succinyl-LL-2,6-diaminoheptanedioate. N-Succinyl-LL-2,6-diaminoheptanedioate + 2-Oxoglutarate <=> N-Succinyl-2-L-amino-6-oxoheptanedioate + L-Glutamate (R04475, EC 2.6.1.17). Catalysed by acetylornithine/N-succinyldiaminopimelate aminotransferase: AT705_13170, AT705_21720.
7. N-Succinyl-LL-2,6-diaminoheptanedioate <=> LL-2,6-Diaminoheptanedioate. N-Succinyl-LL-2,6-diaminoheptanedioate + H2O <=> Succinate + LL-2,6-Diaminoheptanedioate (R02734, EC 3.5.1.18). Catalysed by succinyl-diaminopimelate desuccinylase: AT705_04530, AT705_10870, AT705_18295.
8. LL-2,6-Diaminoheptanedioate <=> meso-2,6-Diaminoheptanedioate (R02735, EC 5.1.1.7). Catalysed by diaminopimelate epimerase: dapF (AT705_12585).
9. meso-2,6-Diaminoheptanedioate <=> L-Lysine. meso-2,6-Diaminoheptanedioate <=> L-Lysine + CO2 (R00451, EC 4.1.1.20). Catalysed by diaminopimelate decarboxylase: AT705_10600, AT705_12590.

[Methionine biosynthesis, aspartate => homoserine => methionine (module M00017, complete in this genome)]
1. L-Aspartate <=> 4-Phospho-L-aspartate. Reaction R00480 (AT705_04445, AT705_07635, thrA, AT705_13030), as in step 1 of module M00016.
2. 4-Phospho-L-aspartate <=> L-Aspartate 4-semialdehyde. Reaction R02291 (AT705_07135, AT705_22210), as in step 2 of module M00016.
3. L-Aspartate 4-semialdehyde <=> L-Homoserine. L-Homoserine + NAD+ <=> L-Aspartate 4-semialdehyde + NADH + H+ (R01773, EC 1.1.1.3). Catalysed by bifunctional aspartokinase / homoserine dehydrogenase 1: thrA; bifunctional aspartokinase / homoserine dehydrogenase 2: AT705_13030. Alternatively: L-Homoserine + NADP+ <=> L-Aspartate 4-semialdehyde + NADPH + H+ (R01775, EC 1.1.1.3). Catalysed by bifunctional aspartokinase / homoserine dehydrogenase 1: thrA; bifunctional aspartokinase / homoserine dehydrogenase 2: AT705_13030.
4. L-Homoserine <=> O-Succinyl-L-homoserine. Succinyl-CoA + L-Homoserine <=> CoA + O-Succinyl-L-homoserine (R01777, EC 2.3.1.46). Catalysed by homoserine O-succinyltransferase/O-acetyltransferase: AT705_17915.
5. O-Succinyl-L-homoserine <=> L-Cystathionine. O-Succinyl-L-homoserine + L-Cysteine <=> L-Cystathionine + Succinate (R03260, EC 2.5.1.48). Catalysed by cystathionine gamma-synthase: AT705_13025.
6. From the product of step 3: L-Homoserine <=> O-Phospho-L-homoserine. ATP + L-Homoserine <=> ADP + O-Phospho-L-homoserine (R01771, EC 2.7.1.39). Catalysed by homoserine kinase: AT705_07415.
7. O-Phospho-L-homoserine <=> L-Cystathionine. Reaction R13363. No gene is listed for this step.
8. L-Cystathionine <=> L-Homocysteine. L-Cystathionine + H2O <=> L-Homocysteine + Ammonia + Pyruvate (R01286, EC 4.4.1.13). Catalysed by cysteine-S-conjugate beta-lyase: AT705_01520.
9. L-Homocysteine <=> L-Methionine. 5-Methyltetrahydrofolate + L-Homocysteine <=> Tetrahydrofolate + L-Methionine (R00946, EC 2.1.1.13). Catalysed by 5-methyltetrahydrofolate--homocysteine methyltransferase: metH (AT705_17925). Alternatively: 5-Methyltetrahydropteroyltri-L-glutamate + L-Homocysteine <=> Tetrahydropteroyltri-L-glutamate + L-Methionine (R04405, EC 2.1.1.14). Catalysed by 5-methyltetrahydropteroyltriglutamate--homocysteine methyltransferase: AT705_23225.

[Cobalamin biosynthesis, cobyrinate a,c-diamide => cobalamin (module M00122, complete in this genome)]
1. Cob(II)yrinate a,c diamide <=> Adenosyl cobyrinate a,c diamide. 2 ATP + 2 Cob(II)yrinate a,c diamide + [Reduced NADPH---hemoprotein reductase] <=> 2 Triphosphate + 2 Adenosyl cobyrinate a,c diamide + [Oxidized NADPH---hemoprotein reductase] (R12184, EC 2.5.1.17). Catalysed by cob(I)alamin adenosyltransferase: AT705_16005.
2. Adenosyl cobyrinate a,c diamide <=> Adenosyl cobyrinate hexaamide. Adenosyl cobyrinate a,c diamide + 4 L-Glutamine + 4 ATP + 4 H2O <=> Adenosyl cobyrinate hexaamide + 4 L-Glutamate + 4 Orthophosphate + 4 ADP (R05225, EC 6.3.5.10). Catalysed by adenosylcobyric acid synthase: AT705_16000.
3. Adenosyl cobyrinate hexaamide <=> Adenosyl cobinamide. ATP + Adenosyl cobyrinate hexaamide + (R)-1-Aminopropan-2-ol <=> ADP + Orthophosphate + Adenosyl cobinamide (R07302, EC 6.3.1.10). Catalysed by adenosylcobinamide-phosphate synthase: AT705_09665.
4. Adenosyl cobinamide <=> Adenosyl cobinamide phosphate. Adenosyl cobinamide + ATP <=> Adenosyl cobinamide phosphate + ADP (R05221, EC 2.7.1.156). Catalysed by adenosylcobinamide kinase / adenosylcobinamide-phosphate guanylyltransferase: AT705_15995. Alternatively: Adenosyl cobinamide + GTP <=> Adenosyl cobinamide phosphate + GDP (R06558, EC 2.7.1.156). Catalysed by adenosylcobinamide kinase / adenosylcobinamide-phosphate guanylyltransferase: AT705_15995.
Alternative to steps 3-4: Adenosyl cobyrinate hexaamide <=> Adenosyl cobinamide phosphate. Adenosyl cobyrinate hexaamide + D-1-Aminopropan-2-ol O-phosphate + ATP <=> Adenosyl cobinamide phosphate + ADP + Orthophosphate (R06529, EC 6.3.1.10). Catalysed by adenosylcobinamide-phosphate synthase: AT705_09665.
5. Adenosyl cobinamide phosphate <=> Adenosine-GDP-cobinamide. Adenosyl cobinamide phosphate + GTP <=> Adenosine-GDP-cobinamide + Diphosphate (R05222, EC 2.7.7.62). Catalysed by adenosylcobinamide kinase / adenosylcobinamide-phosphate guanylyltransferase: AT705_15995.
6. New starting compound: Dimethylbenzimidazole <=> N1-(5-Phospho-alpha-D-ribosyl)-5,6-dimethylbenzimidazole. Nicotinate D-ribonucleotide + Dimethylbenzimidazole <=> Nicotinate + N1-(5-Phospho-alpha-D-ribosyl)-5,6-dimethylbenzimidazole + H+ (R04148, EC 2.4.2.21). Catalysed by nicotinate-nucleotide--dimethylbenzimidazole phosphoribosyltransferase: AT705_15985.
7. N1-(5-Phospho-alpha-D-ribosyl)-5,6-dimethylbenzimidazole <=> alpha-Ribazole. N1-(5-Phospho-alpha-D-ribosyl)-5,6-dimethylbenzimidazole + H2O <=> alpha-Ribazole + Orthophosphate (R04594, EC 3.1.3.73). Catalysed by alpha-ribazole phosphatase: AT705_15970.
8. Adenosine-GDP-cobinamide + alpha-Ribazole <=> Cobamide coenzyme. Cobamide coenzyme + GMP <=> Adenosine-GDP-cobinamide + alpha-Ribazole (R05223, EC 2.7.8.26). Catalysed by adenosylcobinamide-GDP ribazoletransferase: AT705_15990.

[Riboflavin biosynthesis, plants and bacteria, GTP => riboflavin/FMN/FAD (module M00125, complete in this genome)]
1. GTP <=> 2,5-Diamino-6-(5-phospho-D-ribosylamino)pyrimidin-4(3H)-one. GTP + 4 H2O <=> Formate + 2,5-Diamino-6-(5-phospho-D-ribosylamino)pyrimidin-4(3H)-one + 2 Orthophosphate (R00425, EC 3.5.4.25). Catalysed by GTP cyclohydrolase II: AT705_07655; 3,4-dihydroxy 2-butanone 4-phosphate synthase / GTP cyclohydrolase II: AT705_07385.
2. 2,5-Diamino-6-(5-phospho-D-ribosylamino)pyrimidin-4(3H)-one <=> 5-Amino-6-(5'-phosphoribosylamino)uracil. 2,5-Diamino-6-(5-phospho-D-ribosylamino)pyrimidin-4(3H)-one + H2O <=> 5-Amino-6-(5'-phosphoribosylamino)uracil + Ammonia (R03459, EC 3.5.4.26). Catalysed by diaminohydroxyphosphoribosylaminopyrimidine deaminase / 5-amino-6-(5-phosphoribosylamino)uracil reductase: ribD (AT705_07395).
3. 5-Amino-6-(5'-phosphoribosylamino)uracil <=> 5-Amino-6-(5'-phospho-D-ribitylamino)uracil. 5-Amino-6-(5'-phospho-D-ribitylamino)uracil + NADP+ <=> 5-Amino-6-(5'-phosphoribosylamino)uracil + NADPH + H+ (R03458, EC 1.1.1.193). Catalysed by diaminohydroxyphosphoribosylaminopyrimidine deaminase / 5-amino-6-(5-phosphoribosylamino)uracil reductase: ribD.
4. 5-Amino-6-(5'-phospho-D-ribitylamino)uracil <=> 5-Amino-6-(1-D-ribitylamino)uracil. 5-Amino-6-(5'-phospho-D-ribitylamino)uracil + H2O <=> 5-Amino-6-(1-D-ribitylamino)uracil + Orthophosphate (R07280, EC 3.1.3.104). Catalysed by FMN hydrolase / 5-amino-6-(5-phospho-D-ribitylamino)uracil phosphatase: AT705_12570.
5. New starting compound: D-Ribulose 5-phosphate <=> L-3,4-Dihydroxybutan-2-one 4-phosphate. D-Ribulose 5-phosphate <=> L-3,4-Dihydroxybutan-2-one 4-phosphate + Formate (R07281, EC 4.1.99.12). Catalysed by 3,4-dihydroxy 2-butanone 4-phosphate synthase / GTP cyclohydrolase II: AT705_07385.
6. 5-Amino-6-(1-D-ribitylamino)uracil + L-3,4-Dihydroxybutan-2-one 4-phosphate <=> 6,7-Dimethyl-8-(D-ribityl)lumazine. 5-Amino-6-(1-D-ribitylamino)uracil + L-3,4-Dihydroxybutan-2-one 4-phosphate <=> 6,7-Dimethyl-8-(D-ribityl)lumazine + 2 H2O + Orthophosphate (R04457, EC 2.5.1.78). Catalysed by 6,7-dimethyl-8-ribityllumazine synthase: ribH (AT705_07380).
7. 6,7-Dimethyl-8-(D-ribityl)lumazine <=> Riboflavin. 2 6,7-Dimethyl-8-(D-ribityl)lumazine <=> Riboflavin + 5-Amino-6-(1-D-ribitylamino)uracil (R00066, EC 2.5.1.9). Catalysed by riboflavin synthase: AT705_03460, AT705_07390.
8. Riboflavin <=> FMN. ATP + Riboflavin <=> ADP + FMN (R00549, EC 2.7.1.26). Catalysed by riboflavin kinase / FMN adenylyltransferase: AT705_06380.
9. FMN <=> FAD. ATP + FMN <=> Diphosphate + FAD (R00161, EC 2.7.7.2). Catalysed by riboflavin kinase / FMN adenylyltransferase: AT705_06380.

[Leucine degradation, leucine => acetoacetate + acetyl-CoA (module M00036, complete in this genome)]
1. L-Leucine <=> 4-Methyl-2-oxopentanoate. L-Leucine + 2-Oxoglutarate <=> 4-Methyl-2-oxopentanoate + L-Glutamate (R01090, EC 2.6.1.42). Catalysed by branched-chain amino acid aminotransferase: AT705_10555.
2. 4-Methyl-2-oxopentanoate + Enzyme N6-(lipoyl)lysine => [Dihydrolipoyllysine-residue (2-methylpropanoyl)transferase] S-(3-methylbutanoyl)dihydrolipoyllysine. 4-Methyl-2-oxopentanoate + Thiamin diphosphate <=> 3-Methyl-1-hydroxybutyl-ThPP + CO2 (R07601, EC 1.2.4.4). Catalysed by 2-oxoisovalerate dehydrogenase E1 component subunit alpha: AT705_02430; 2-oxoisovalerate dehydrogenase E1 component subunit beta: AT705_02435. Then: 3-Methyl-1-hydroxybutyl-ThPP + Enzyme N6-(lipoyl)lysine <=> [Dihydrolipoyllysine-residue (2-methylpropanoyl)transferase] S-(3-methylbutanoyl)dihydrolipoyllysine + Thiamin diphosphate (R07602, EC 1.2.4.4). Catalysed by 2-oxoisovalerate dehydrogenase E1 component subunit alpha: AT705_02430; 2-oxoisovalerate dehydrogenase E1 component subunit beta: AT705_02435.
3. [Dihydrolipoyllysine-residue (2-methylpropanoyl)transferase] S-(3-methylbutanoyl)dihydrolipoyllysine <=> 3-Methylbutanoyl-CoA + Enzyme N6-(dihydrolipoyl)lysine. 3-Methylbutanoyl-CoA + Enzyme N6-(dihydrolipoyl)lysine <=> CoA + [Dihydrolipoyllysine-residue (2-methylpropanoyl)transferase] S-(3-methylbutanoyl)dihydrolipoyllysine (R04097, EC 2.3.1.168). Catalysed by 2-oxoisovalerate dehydrogenase E2 component (dihydrolipoyl transacylase): AT705_02440.
4. Enzyme N6-(dihydrolipoyl)lysine <=> Enzyme N6-(lipoyl)lysine. Reaction R07618 (AT705_08475, AT705_22725), as in step 6 of module M00009.
5. From the product of step 3: 3-Methylbutanoyl-CoA <=> 3-Methylcrotonyl-CoA. 3-Methylbutanoyl-CoA + FAD <=> 3-Methylcrotonyl-CoA + FADH2 (R04095, EC 1.3.8.4). Catalysed by isovaleryl-CoA dehydrogenase: AT705_04295.
6. 3-Methylcrotonyl-CoA <=> 3-Methylglutaconyl-CoA. ATP + 3-Methylcrotonyl-CoA + HCO3- <=> ADP + Orthophosphate + 3-Methylglutaconyl-CoA (R04138, EC 6.4.1.4). Catalysed by 3-methylcrotonyl-CoA carboxylase alpha subunit: AT705_04310; 3-methylcrotonyl-CoA carboxylase beta subunit: AT705_04300.
7. 3-Methylglutaconyl-CoA <=> (S)-3-Hydroxy-3-methylglutaryl-CoA. (S)-3-Hydroxy-3-methylglutaryl-CoA <=> 3-Methylglutaconyl-CoA + H2O (R02085, EC 4.2.1.18). Catalysed by methylglutaconyl-CoA hydratase: AT705_04305.
8. (S)-3-Hydroxy-3-methylglutaryl-CoA <=> Acetoacetate. (S)-3-Hydroxy-3-methylglutaryl-CoA <=> Acetyl-CoA + Acetoacetate (R01360, EC 4.1.3.4). Catalysed by hydroxymethylglutaryl-CoA lyase: AT705_04315.

[Ubiquinone biosynthesis, prokaryotes, chorismate (+ polyprenyl-PP) => ubiquinol (module M00117, complete in this genome)]
1. Chorismate <=> 4-Hydroxybenzoate. 4-Hydroxybenzoate + Pyruvate <=> Chorismate (R01302, EC 4.1.3.40). Catalysed by chorismate lyase: AT705_15705.
2. 4-Hydroxybenzoate + all-trans-Polyprenyl diphosphate <=> 4-Hydroxy-3-polyprenylbenzoate. all-trans-Polyprenyl diphosphate + 4-Hydroxybenzoate <=> 4-Hydroxy-3-polyprenylbenzoate + Diphosphate (R05000, EC 2.5.1.39). Catalysed by 4-hydroxybenzoate polyprenyltransferase: ubiA (AT705_15710).
3. 4-Hydroxy-3-polyprenylbenzoate <=> 2-Polyprenylphenol. 2-Polyprenylphenol + CO2 <=> 4-Hydroxy-3-polyprenylbenzoate (R04985, EC 4.1.1.98). Catalysed by 4-hydroxy-3-polyprenylbenzoate decarboxylase: AT705_12645; flavin prenyltransferase: AT705_09470.
4. 2-Polyprenylphenol <=> 2-Polyprenyl-6-hydroxyphenol. 2-Polyprenylphenol + NADPH + H+ + Oxygen <=> 2-Polyprenyl-6-hydroxyphenol + NADP+ + H2O (R08768, EC 1.14.13.240). Catalysed by 2-polyprenylphenol 6-hydroxylase: AT705_17435.
5. 2-Polyprenyl-6-hydroxyphenol <=> 2-Polyprenyl-6-methoxyphenol. 2-Polyprenyl-6-hydroxyphenol + S-Adenosyl-L-methionine <=> 2-Polyprenyl-6-methoxyphenol + S-Adenosyl-L-homocysteine (R08769, EC 2.1.1.222). Catalysed by 2-polyprenyl-6-hydroxyphenyl methylase / 3-demethylubiquinone-9 3-methyltransferase: AT705_03350.
6. 2-Polyprenyl-6-methoxyphenol <=> 2-Methoxy-6-all-trans-polyprenyl-1,4-benzoquinol. 2-Polyprenyl-6-methoxyphenol + Oxygen <=> 2-Methoxy-6-all-trans-polyprenyl-1,4-benzoquinol + H2O (R12658, EC 1.14.13.-). Catalysed by 2-octaprenyl-6-methoxyphenol hydroxylase: AT705_17430.
